SRR9275060.asm1 (Gibbons-Lab/2021_microbiome_course_data): Glutamate metabolism
Organism: an organism or community that the file does not name
9 reactions and 16 genes.
The model file names no subsystems; reactions are grouped by the subsystem or pathway that their identifiers have in BiGG, VMH, KEGG or MetaCyc, so a group may be only a fragment of its pathway.

reaction | equation | compartment | EC | gene rule | PMID
GLUNpp: Glutaminase | L-Glutamine + H2O => L-Glutamate + Ammonium | periplasm | 1.4.1.13, 1.4.7.1, 3.5.1.2, 3.5.1.38, 4.3.3.6, 6.3.4.2, 6.3.5.2, 6.3.5.4, 6.3.5.5 | k141_101_62 or k141_21_27 | -
UDPACGLP: UDP N acetylglucosamine diphosphorylase | N-Acetyl-D-glucosamine 1-phosphate + H+ + UTP <=> Diphosphate + UDP-N-acetyl-D-galactosamine | cytosol | 2.7.7.23 | - | -
GLNS: Glutamine synthetase | ATP + L-Glutamate + Ammonium => ADP + L-Glutamine + H+ + Phosphate | cytosol | 6.3.1.2 | k141_118_32 | -
GLUN: Glutaminase | L-Glutamine + H2O => L-Glutamate + Ammonium | cytosol | 1.4.1.13, 1.4.7.1, 3.5.1.2, 3.5.1.38, 4.3.3.6, 6.3.4.2, 6.3.5.2, 6.3.5.4, 6.3.5.5 | k141_101_62 or k141_122_41 or k141_143_161 or k141_143_162 or k141_143_52 or k141_157_8 or k141_180_47 or k141_95_17 | -
GLUDC: Glutamate Decarboxylase | L-Glutamate + H+ => 4-Aminobutanoate + CO2 | cytosol | 4.1.1.15 | k141_143_51 or k141_96_64 | -
GLUDxi: Glutamate dehydrogenase  NAD | L-Glutamate + H2O + Nicotinamide adenine dinucleotide <=> 2-Oxoglutarate + H+ + Nicotinamide adenine dinucleotide - reduced + Ammonium | cytosol | 1.4.1.2, 1.4.1.3, 1.4.1.4 | k141_160_18 | -
GLUDy: Glutamate dehydrogenase (NADP) | L-Glutamate + H2O + Nicotinamide adenine dinucleotide phosphate <=> 2-Oxoglutarate + H+ + Nicotinamide adenine dinucleotide phosphate - reduced + Ammonium | cytosol | 1.4.1.13, 1.4.1.3, 1.4.1.4 | k141_160_18 or (k141_122_41 and k141_143_171) | -
GLUSx: Glutamate synthase  NADH2 | 2-Oxoglutarate + L-Glutamine + H+ + Nicotinamide adenine dinucleotide - reduced => 2 L-Glutamate + Nicotinamide adenine dinucleotide | cytosol | 1.4.1.14 | k141_122_41 or k141_143_171 or k141_143_21 or (k141_143_171 and k141_143_172) | -
GLUSy: Glutamate synthase (NADPH) | 2-Oxoglutarate + L-Glutamine + H+ + Nicotinamide adenine dinucleotide phosphate - reduced => 2 L-Glutamate + Nicotinamide adenine dinucleotide phosphate | cytosol | 1.4.1.13 | k141_122_41 or k141_143_171 or k141_143_21 or (k141_122_41 and k141_143_171) or (k141_143_171 and k141_143_172) | -